Biosynthesis of amino acids - Salinigranum rubrum
KEGG pathway srub01230
Organism: Salinigranum rubrum (Prokaryotes > Archaea > Methanobacteriota > Salinigranum)
Derived from the reference map by orthology, which does not show that the pathway is active here.
Class: Pathway map

Valine/isoleucine biosynthesis, pyruvate => valine / 2-oxobutanoate => isoleucine (module M00019, complete in this genome)
1. Pyruvate => (S)-2-Acetolactate. (S)-2-Acetolactate + CO2 <=> 2 Pyruvate (R00226, EC 2.2.1.6). Catalysed by acetolactate synthase I/II/III large subunit: ilvB (C2R22_09185), C2R22_11175, C2R22_21795, C2R22_24280; acetolactate synthase I/III small subunit: C2R22_09180.
2. (S)-2-Acetolactate <=> 3-Hydroxy-3-methyl-2-oxobutanoic acid (R05071, EC 1.1.1.86). Catalysed by ketol-acid reductoisomerase: ilvC (C2R22_00640), C2R22_09175.
3. 3-Hydroxy-3-methyl-2-oxobutanoic acid => (R)-2,3-Dihydroxy-3-methylbutanoate. (R)-2,3-Dihydroxy-3-methylbutanoate + NADP+ <=> 3-Hydroxy-3-methyl-2-oxobutanoic acid + NADPH + H+ (R04440, EC 1.1.1.86). Catalysed by ketol-acid reductoisomerase: ilvC, C2R22_09175.
- Alternative to steps 2-3: (S)-2-Acetolactate => (R)-2,3-Dihydroxy-3-methylbutanoate. (R)-2,3-Dihydroxy-3-methylbutanoate + NADP+ <=> (S)-2-Acetolactate + NADPH + H+ (R04439, EC 1.1.1.86). Catalysed by ketol-acid reductoisomerase: ilvC, C2R22_09175.
4. (R)-2,3-Dihydroxy-3-methylbutanoate => 3-Methyl-2-oxobutanoic acid. (R)-2,3-Dihydroxy-3-methylbutanoate <=> 3-Methyl-2-oxobutanoic acid + H2O (R04441, EC 4.2.1.9). Catalysed by dihydroxy-acid dehydratase: ilvD (C2R22_16310), ilvD (C2R22_21125).
5. 3-Methyl-2-oxobutanoic acid <=> L-Valine. L-Valine + 2-Oxoglutarate <=> 3-Methyl-2-oxobutanoic acid + L-Glutamate (R01214, EC 2.6.1.42). Catalysed by branched-chain amino acid aminotransferase: C2R22_01350.
6. New starting compound: 2-Oxobutanoate => (S)-2-Aceto-2-hydroxybutanoate. Pyruvate + 2-Oxobutanoate <=> (S)-2-Aceto-2-hydroxybutanoate + CO2 (R08648, EC 2.2.1.6). Catalysed by acetolactate synthase I/II/III large subunit: ilvB, C2R22_11175, C2R22_21795, C2R22_24280; acetolactate synthase I/III small subunit: C2R22_09180.
7. (S)-2-Aceto-2-hydroxybutanoate <=> (R)-3-Hydroxy-3-methyl-2-oxopentanoate (R05069, EC 1.1.1.86). Catalysed by ketol-acid reductoisomerase: ilvC, C2R22_09175.
8. (R)-3-Hydroxy-3-methyl-2-oxopentanoate => (R)-2,3-Dihydroxy-3-methylpentanoate. (R)-2,3-Dihydroxy-3-methylpentanoate + NADP+ <=> (R)-3-Hydroxy-3-methyl-2-oxopentanoate + NADPH + H+ (R05068, EC 1.1.1.86). Catalysed by ketol-acid reductoisomerase: ilvC, C2R22_09175.
9. (R)-2,3-Dihydroxy-3-methylpentanoate => (S)-3-Methyl-2-oxopentanoic acid. (R)-2,3-Dihydroxy-3-methylpentanoate <=> (S)-3-Methyl-2-oxopentanoic acid + H2O (R05070, EC 4.2.1.9). Catalysed by dihydroxy-acid dehydratase: ilvD.
10. (S)-3-Methyl-2-oxopentanoic acid <=> L-Isoleucine. L-Isoleucine + 2-Oxoglutarate <=> (S)-3-Methyl-2-oxopentanoic acid + L-Glutamate (R02199, EC 2.6.1.42). Catalysed by branched-chain amino acid aminotransferase: C2R22_01350.

Glycolysis, core module involving three-carbon compounds (module M00002, complete in this genome)
1. Glycerone phosphate <=> D-Glyceraldehyde 3-phosphate. D-Glyceraldehyde 3-phosphate <=> Glycerone phosphate (R01015, EC 5.3.1.1). Catalysed by triosephosphate isomerase (TIM): tpiA (C2R22_08290).
2. D-Glyceraldehyde 3-phosphate <=> 3-Phospho-D-glyceroyl phosphate. D-Glyceraldehyde 3-phosphate + Orthophosphate + NAD+ <=> 3-Phospho-D-glyceroyl phosphate + NADH + H+ (R01061, EC 1.2.1.12, 1.2.1.59). Catalysed by glyceraldehyde 3-phosphate dehydrogenase (phosphorylating): gap (C2R22_02170); glyceraldehyde-3-phosphate dehydrogenase (NAD(P)+) (phosphorylating): C2R22_02160. Alternatively: D-Glyceraldehyde 3-phosphate + Orthophosphate + NADP+ <=> 3-Phospho-D-glyceroyl phosphate + NADPH + H+ (R01063, EC 1.2.1.59). Catalysed by glyceraldehyde-3-phosphate dehydrogenase (NAD(P)+) (phosphorylating): C2R22_02160.
3. 3-Phospho-D-glyceroyl phosphate <=> 3-Phospho-D-glycerate. ATP + 3-Phospho-D-glycerate <=> ADP + 3-Phospho-D-glyceroyl phosphate (R01512, EC 2.7.2.3). Catalysed by phosphoglycerate kinase: pgk (C2R22_02165).
4. 3-Phospho-D-glycerate <=> 2-Phospho-D-glycerate. 2-Phospho-D-glycerate <=> 3-Phospho-D-glycerate (R01518, EC 5.4.2.11, 5.4.2.12). Catalysed by 2,3-bisphosphoglycerate-independent phosphoglycerate mutase: C2R22_14310; 2,3-bisphosphoglycerate-dependent phosphoglycerate mutase: C2R22_19290.
5. 2-Phospho-D-glycerate <=> Phosphoenolpyruvate. 2-Phospho-D-glycerate <=> Phosphoenolpyruvate + H2O (R00658, EC 4.2.1.11). Catalysed by enolase 1/2/3: C2R22_11440.
6. Phosphoenolpyruvate => Pyruvate. ATP + Pyruvate <=> ADP + Phosphoenolpyruvate (R00200, EC 2.7.1.40). Catalysed by pyruvate kinase: pyk (C2R22_05340).

Tryptophan biosynthesis, chorismate => tryptophan (module M00023, complete in this genome)
1. Chorismate => Anthranilate. Chorismate + Ammonia <=> Anthranilate + Pyruvate + H2O (R00985, EC 4.1.3.27). Catalysed by anthranilate synthase component I: trpE (C2R22_13945); anthranilate synthase component II: C2R22_13950. Alternatively: Chorismate + L-Glutamine <=> Anthranilate + Pyruvate + L-Glutamate (R00986, EC 4.1.3.27). Catalysed by anthranilate synthase component I: trpE; anthranilate synthase component II: C2R22_13950.
2. Anthranilate => N-(5-Phospho-D-ribosyl)anthranilate. N-(5-Phospho-D-ribosyl)anthranilate + Diphosphate <=> Anthranilate + 5-Phospho-alpha-D-ribose 1-diphosphate (R01073, EC 2.4.2.18). Catalysed by anthranilate phosphoribosyltransferase: trpD (C2R22_13935), C2R22_17070.
3. N-(5-Phospho-D-ribosyl)anthranilate <=> 1-(2-Carboxyphenylamino)-1-deoxy-D-ribulose 5-phosphate (R03509, EC 5.3.1.24). Catalysed by phosphoribosylanthranilate isomerase: C2R22_13940.
4. 1-(2-Carboxyphenylamino)-1-deoxy-D-ribulose 5-phosphate => Indoleglycerol phosphate. 1-(2-Carboxyphenylamino)-1-deoxy-D-ribulose 5-phosphate <=> Indoleglycerol phosphate + CO2 + H2O (R03508, EC 4.1.1.48). Catalysed by indole-3-glycerol phosphate synthase: C2R22_04720.
5. Indoleglycerol phosphate => L-Tryptophan. L-Serine + Indoleglycerol phosphate <=> L-Tryptophan + D-Glyceraldehyde 3-phosphate + H2O (R02722, EC 4.2.1.20). Catalysed by tryptophan synthase alpha chain: C2R22_04730; tryptophan synthase beta chain: trpB (C2R22_10370).

Isoleucine biosynthesis, pyruvate => 2-oxobutanoate (module M00535, complete in this genome)
1. Pyruvate => (R)-2-Methylmalate. Acetyl-CoA + Pyruvate + H2O <=> (R)-2-Methylmalate + CoA (R07399, EC 2.3.3.21). Catalysed by (R)-citramalate synthase: C2R22_03905.
2. (R)-2-Methylmalate => 2-Methylmaleate. (R)-2-Methylmalate <=> 2-Methylmaleate + H2O (R03896, EC 4.2.1.35). Catalysed by 3-isopropylmalate/(R)-2-methylmalate dehydratase large subunit: C2R22_03310, leuC (C2R22_09165); 3-isopropylmalate/(R)-2-methylmalate dehydratase small subunit: C2R22_03315, leuD (C2R22_09160), C2R22_24190.
3. 2-Methylmaleate => D-erythro-3-Methylmalate. 2-Methylmaleate + H2O <=> D-erythro-3-Methylmalate (R03898, EC 4.2.1.35). Catalysed by 3-isopropylmalate/(R)-2-methylmalate dehydratase large subunit: C2R22_03310, leuC; 3-isopropylmalate/(R)-2-methylmalate dehydratase small subunit: C2R22_03315, leuD, C2R22_24190.
4. D-erythro-3-Methylmalate => 2-Oxobutanoate. 2-Oxobutanoate + CO2 + NADH + H+ <=> D-erythro-3-Methylmalate + NAD+ (R00994, EC 1.1.1.85). Catalysed by 3-isopropylmalate dehydrogenase: C2R22_09135.

Citrate cycle, first carbon oxidation, oxaloacetate => 2-oxoglutarate (module M00010, complete in this genome)
1. Oxaloacetate + Acetyl-CoA => Citrate. Citrate + CoA <=> Acetyl-CoA + H2O + Oxaloacetate (R00351, EC 2.3.3.1). Catalysed by citrate synthase: C2R22_01460, C2R22_14915, C2R22_14920.
2. Citrate => Isocitrate. Citrate <=> cis-Aconitate + H2O (R01325, EC 4.2.1.3). Catalysed by aconitate hydratase: C2R22_18105, acnA (C2R22_22905), acnA (C2R22_23350). Then: Isocitrate <=> cis-Aconitate + H2O (R01900, EC 4.2.1.3). Catalysed by aconitate hydratase: C2R22_18105, acnA. Alternatively: Citrate <=> Isocitrate (R01324, EC 4.2.1.3). Catalysed by aconitate hydratase: C2R22_18105, acnA.
3. Isocitrate => 2-Oxoglutarate. Isocitrate + NADP+ <=> Oxalosuccinate + NADPH + H+ (R01899, EC 1.1.1.42). Catalysed by isocitrate dehydrogenase: C2R22_15985. Then: Oxalosuccinate <=> 2-Oxoglutarate + CO2 (R00268, EC 1.1.1.42). Catalysed by isocitrate dehydrogenase: C2R22_15985. Alternatively: Isocitrate + NADP+ <=> 2-Oxoglutarate + CO2 + NADPH + H+ (R00267, EC 1.1.1.42). Catalysed by isocitrate dehydrogenase: C2R22_15985.

Lysine biosynthesis, succinyl-DAP pathway, aspartate => lysine (module M00016, partly present)
1. L-Aspartate => 4-Phospho-L-aspartate. ATP + L-Aspartate <=> ADP + 4-Phospho-L-aspartate (R00480, EC 2.7.2.4). Catalysed by aspartate kinase: C2R22_20610.
2. 4-Phospho-L-aspartate => L-Aspartate 4-semialdehyde. L-Aspartate 4-semialdehyde + Orthophosphate + NADP+ <=> 4-Phospho-L-aspartate + NADPH + H+ (R02291, EC 1.2.1.11). Catalysed by aspartate-semialdehyde dehydrogenase: asd (C2R22_11800).
3. L-Aspartate 4-semialdehyde => (2S,4S)-4-Hydroxy-2,3,4,5-tetrahydrodipicolinate. L-Aspartate 4-semialdehyde + Pyruvate <=> (2S,4S)-4-Hydroxy-2,3,4,5-tetrahydrodipicolinate + H2O (R10147, EC 4.3.3.7). Catalysed by 4-hydroxy-tetrahydrodipicolinate synthase: C2R22_07090, C2R22_08735, C2R22_24400.
4. (2S,4S)-4-Hydroxy-2,3,4,5-tetrahydrodipicolinate => 2,3,4,5-Tetrahydrodipicolinate. 2,3,4,5-Tetrahydrodipicolinate + NAD+ + H2O <=> (2S,4S)-4-Hydroxy-2,3,4,5-tetrahydrodipicolinate + NADH + H+ (R04198, EC 1.17.1.8). Catalysed by 4-hydroxy-tetrahydrodipicolinate reductase: dapB (C2R22_07085). Alternatively: 2,3,4,5-Tetrahydrodipicolinate + NADP+ + H2O <=> (2S,4S)-4-Hydroxy-2,3,4,5-tetrahydrodipicolinate + NADPH + H+ (R04199, EC 1.17.1.8). Catalysed by 4-hydroxy-tetrahydrodipicolinate reductase: dapB.
5. 2,3,4,5-Tetrahydrodipicolinate => N-Succinyl-2-L-amino-6-oxoheptanedioate. Succinyl-CoA + 2,3,4,5-Tetrahydrodipicolinate + H2O <=> CoA + N-Succinyl-2-L-amino-6-oxoheptanedioate (R04365, EC 2.3.1.117). Catalysed by 2,3,4,5-tetrahydropyridine-2,6-dicarboxylate N-succinyltransferase: C2R22_07080.
6. N-Succinyl-2-L-amino-6-oxoheptanedioate => N-Succinyl-LL-2,6-diaminoheptanedioate. Reaction R04475. No gene is listed for this step.
7. N-Succinyl-LL-2,6-diaminoheptanedioate => LL-2,6-Diaminoheptanedioate. N-Succinyl-LL-2,6-diaminoheptanedioate + H2O <=> Succinate + LL-2,6-Diaminoheptanedioate (R02734, EC 3.5.1.18). Catalysed by succinyl-diaminopimelate desuccinylase: C2R22_07065.
8. LL-2,6-Diaminoheptanedioate <=> meso-2,6-Diaminoheptanedioate (R02735, EC 5.1.1.7). Catalysed by diaminopimelate epimerase: dapF (C2R22_07070).
9. meso-2,6-Diaminoheptanedioate => L-Lysine. meso-2,6-Diaminoheptanedioate <=> L-Lysine + CO2 (R00451, EC 4.1.1.20). Catalysed by diaminopimelate decarboxylase: lysA (C2R22_07075).

Histidine biosynthesis, PRPP => histidine (module M00026, partly present)
1. 5-Phospho-alpha-D-ribose 1-diphosphate => 1-(5-Phospho-D-ribosyl)-ATP. 1-(5-Phospho-D-ribosyl)-ATP + Diphosphate <=> ATP + 5-Phospho-alpha-D-ribose 1-diphosphate (R01071, EC 2.4.2.17). Catalysed by ATP phosphoribosyltransferase: C2R22_19450.
2. 1-(5-Phospho-D-ribosyl)-ATP => Phosphoribosyl-AMP. 1-(5-Phospho-D-ribosyl)-ATP + H2O <=> Phosphoribosyl-AMP + Diphosphate (R04035, EC 3.6.1.31). Catalysed by phosphoribosyl-ATP pyrophosphohydrolase: hisE (C2R22_01630).
3. Phosphoribosyl-AMP => 5-(5-Phospho-D-ribosylaminoformimino)-1-(5-phosphoribosyl)-imidazole-4-carboxamide. Phosphoribosyl-AMP + H2O <=> 5-(5-Phospho-D-ribosylaminoformimino)-1-(5-phosphoribosyl)-imidazole-4-carboxamide (R04037, EC 3.5.4.19). Catalysed by phosphoribosyl-AMP cyclohydrolase: C2R22_20735.
4. 5-(5-Phospho-D-ribosylaminoformimino)-1-(5-phosphoribosyl)-imidazole-4-carboxamide <=> N-(5'-Phospho-D-1'-ribulosylformimino)-5-amino-1-(5''-phospho-D-ribosyl)-4-imidazolecarboxamide (R04640, EC 5.3.1.16). Catalysed by phosphoribosylformimino-5-aminoimidazole carboxamide ribotide isomerase: C2R22_20715.
5. N-(5'-Phospho-D-1'-ribulosylformimino)-5-amino-1-(5''-phospho-D-ribosyl)-4-imidazolecarboxamide => D-erythro-1-(Imidazol-4-yl)glycerol 3-phosphate. N-(5'-Phospho-D-1'-ribulosylformimino)-5-amino-1-(5''-phospho-D-ribosyl)-4-imidazolecarboxamide + L-Glutamine <=> D-erythro-1-(Imidazol-4-yl)glycerol 3-phosphate + 1-(5'-Phosphoribosyl)-5-amino-4-imidazolecarboxamide + L-Glutamate (R04558, EC 4.3.2.10). Catalysed by imidazole glycerol-phosphate synthase subunit HisF: C2R22_06610; imidazole glycerol-phosphate synthase subunit HisH: C2R22_01575, C2R22_04710.
6. D-erythro-1-(Imidazol-4-yl)glycerol 3-phosphate => 3-(Imidazol-4-yl)-2-oxopropyl phosphate. D-erythro-1-(Imidazol-4-yl)glycerol 3-phosphate <=> 3-(Imidazol-4-yl)-2-oxopropyl phosphate + H2O (R03457, EC 4.2.1.19). Catalysed by imidazoleglycerol-phosphate dehydratase: C2R22_20710.
7. 3-(Imidazol-4-yl)-2-oxopropyl phosphate => L-Histidinol phosphate. Reaction R03243. No gene is listed for this step.
8. L-Histidinol phosphate => L-Histidinol. L-Histidinol phosphate + H2O <=> L-Histidinol + Orthophosphate (R03013, EC 3.1.3.15). Catalysed by histidinol-phosphatase (PHP family): C2R22_16160.
9. L-Histidinol => L-Histidinal. L-Histidinol + NAD+ <=> L-Histidinal + NADH + H+ (R03012, EC 1.1.1.23). Catalysed by histidinol dehydrogenase: hisD (C2R22_11920).
10. L-Histidinal => L-Histidine. L-Histidinal + H2O + NAD+ <=> L-Histidine + NADH + H+ (R01163, EC 1.1.1.23). Catalysed by histidinol dehydrogenase: hisD.

Shikimate pathway, phosphoenolpyruvate + erythrose-4P => chorismate (module M00022, partly present)
1. Phosphoenolpyruvate + D-Erythrose 4-phosphate => 2-Dehydro-3-deoxy-D-arabino-heptonate 7-phosphate. Reaction R01826. No gene is listed for this step.
2. 2-Dehydro-3-deoxy-D-arabino-heptonate 7-phosphate => 3-Dehydroquinate. Reaction R03083. No gene is listed for this step.
3. 3-Dehydroquinate => 3-Dehydroshikimate. 3-Dehydroquinate <=> 3-Dehydroshikimate + H2O (R03084, EC 4.2.1.10). Catalysed by 3-dehydroquinate dehydratase I: C2R22_19695.
4. 3-Dehydroshikimate => Shikimate. Shikimate + NADP+ <=> 3-Dehydroshikimate + NADPH + H+ (R02413, EC 1.1.1.25). Catalysed by shikimate dehydrogenase: C2R22_04360.
5. Shikimate => Shikimate 3-phosphate. ATP + Shikimate <=> ADP + Shikimate 3-phosphate (R02412, EC 2.7.1.71). Catalysed by shikimate kinase: C2R22_08410.
6. Shikimate 3-phosphate => 5-O-(1-Carboxyvinyl)-3-phosphoshikimate. Phosphoenolpyruvate + Shikimate 3-phosphate <=> Orthophosphate + 5-O-(1-Carboxyvinyl)-3-phosphoshikimate (R03460, EC 2.5.1.19). Catalysed by 3-phosphoshikimate 1-carboxyvinyltransferase: aroA (C2R22_08330).
7. 5-O-(1-Carboxyvinyl)-3-phosphoshikimate => Chorismate. 5-O-(1-Carboxyvinyl)-3-phosphoshikimate <=> Chorismate + Orthophosphate (R01714, EC 4.2.3.5). Catalysed by chorismate synthase: C2R22_08320.

Methionine biosynthesis, aspartate => homoserine => methionine (module M00017, partly present)
1. L-Aspartate => 4-Phospho-L-aspartate. Reaction R00480 (C2R22_20610), as in step 1 of module M00016.
2. 4-Phospho-L-aspartate => L-Aspartate 4-semialdehyde. Reaction R02291 (asd), as in step 2 of module M00016.
3. L-Aspartate 4-semialdehyde => L-Homoserine. L-Homoserine + NAD+ <=> L-Aspartate 4-semialdehyde + NADH + H+ (R01773, EC 1.1.1.3). Catalysed by homoserine dehydrogenase: C2R22_02025. Alternatively: L-Homoserine + NADP+ <=> L-Aspartate 4-semialdehyde + NADPH + H+ (R01775, EC 1.1.1.3). Catalysed by homoserine dehydrogenase: C2R22_02025.
4. L-Homoserine => O-Succinyl-L-homoserine. Reaction R01777. No gene is listed for this step.
5. O-Succinyl-L-homoserine => L-Cystathionine. Reaction R03260. No gene is listed for this step.
6. From the product of step 3: L-Homoserine => O-Phospho-L-homoserine. Reaction R01771. No gene is listed for this step.
7. O-Phospho-L-homoserine => L-Cystathionine. Reaction R13363. No gene is listed for this step.
8. L-Cystathionine => L-Homocysteine. Reaction R01286. No gene is listed for this step.
9. L-Homocysteine => L-Methionine. 5-Methyltetrahydropteroyltri-L-glutamate + L-Homocysteine <=> Tetrahydropteroyltri-L-glutamate + L-Methionine (R04405, EC 2.1.1.14). Catalysed by 5-methyltetrahydropteroyltriglutamate--homocysteine methyltransferase: C2R22_12400, C2R22_12405.

Ornithine biosynthesis, mediated by LysW, glutamate => ornithine (module M00763, partly present)
1. L-Glutamate => LysW-L-glutamate. L-Glutamate + alpha-Aminoadipate carrier protein LysW + ATP <=> LysW-L-glutamate + ADP + Orthophosphate (R10929, EC 6.3.2.60). Catalysed by glutamate---[amino group carrier protein] ligase: lysX (C2R22_20780).
2. LysW-L-glutamate => LysW-L-glutamyl 5-phosphate. LysW-L-glutamate + ATP <=> LysW-L-glutamyl 5-phosphate + ADP (R10930, EC 2.7.2.19). Catalysed by [amino group carrier protein]-L-2-aminoadipate/L-glutamate 6-kinase: C2R22_20790.
3. LysW-L-glutamyl 5-phosphate => LysW-L-glutamate 5-semialdehyde. Reaction R10931. No gene is listed for this step.
4. LysW-L-glutamate 5-semialdehyde => LysW-L-ornithine. LysW-L-glutamate 5-semialdehyde + L-Glutamate <=> LysW-L-ornithine + 2-Oxoglutarate (R10932, EC 2.6.1.-). Catalysed by [amino-group carrier protein]-gamma-(L-lysyl/L-ornithyl)-L-glutamate aminotransferase: C2R22_20795.
5. LysW-L-ornithine => L-Ornithine. LysW-L-ornithine + H2O <=> L-Ornithine + alpha-Aminoadipate carrier protein LysW (R10933, EC 3.5.1.132). Catalysed by [amino group carrier protein]-lysine/ornithine hydrolase: C2R22_20800.

Tyrosine biosynthesis, chorismate => HPP => tyrosine (module M00025, partly present)
1. Chorismate <=> Prephenate (R01715, EC 5.4.99.5). Catalysed by chorismate mutase: C2R22_08405.
2. Prephenate => 3-(4-Hydroxyphenyl)pyruvate. Prephenate + NAD+ <=> 3-(4-Hydroxyphenyl)pyruvate + CO2 + NADH + H+ (R01728, EC 1.3.1.12). Catalysed by prephenate dehydrogenase: C2R22_08355.
3. 3-(4-Hydroxyphenyl)pyruvate => L-Tyrosine. L-Tyrosine + 2-Oxoglutarate <=> 3-(4-Hydroxyphenyl)pyruvate + L-Glutamate (R00734, EC 2.6.1.1). Catalysed by aspartate aminotransferase: C2R22_04050, C2R22_04405, C2R22_06190, C2R22_09780, C2R22_15600.

Urea cycle (module M00029, partly present)
1. Ammonia => Carbamoyl phosphate. Reaction R00149. No gene is listed for this step.
2. Carbamoyl phosphate + L-Ornithine => L-Citrulline. Carbamoyl phosphate + L-Ornithine <=> Orthophosphate + L-Citrulline (R01398, EC 2.1.3.3). Catalysed by ornithine carbamoyltransferase: argF (C2R22_20805).
3. L-Citrulline + L-Aspartate => N-(L-Arginino)succinate. Reaction R01954. No gene is listed for this step.
4. N-(L-Arginino)succinate => L-Arginine + Fumarate. N-(L-Arginino)succinate <=> Fumarate + L-Arginine (R01086, EC 4.3.2.1). Catalysed by argininosuccinate lyase: argH (C2R22_20770).
5. L-Arginine => L-Ornithine + Urea. L-Arginine + H2O <=> L-Ornithine + Urea (R00551, EC 3.5.3.1). Catalysed by arginase: rocF (C2R22_09540), C2R22_12955.

Lysine biosynthesis, mediated by LysW, 2-aminoadipate => lysine (module M00031, partly present)
1. L-2-Aminoadipate => LysW-gamma-L-alpha-aminoadipate. Reaction R09775. No gene is listed for this step.
2. LysW-gamma-L-alpha-aminoadipate => LysW-gamma-L-alpha-aminoadipyl 6-phosphate. LysW-gamma-L-alpha-aminoadipate + ATP <=> LysW-gamma-L-alpha-aminoadipyl 6-phosphate + ADP (R09776, EC 2.7.2.17). Catalysed by [amino group carrier protein]-L-2-aminoadipate/L-glutamate 6-kinase: C2R22_20790.
3. LysW-gamma-L-alpha-aminoadipyl 6-phosphate => LysW-gamma-L-alpha-aminoadipate 6-semialdehyde. Reaction R09777. No gene is listed for this step.
4. LysW-gamma-L-alpha-aminoadipate 6-semialdehyde => LysW-gamma-L-lysine. LysW-gamma-L-alpha-aminoadipate 6-semialdehyde + L-Glutamate <=> LysW-gamma-L-lysine + 2-Oxoglutarate (R09778, EC 2.6.1.118). Catalysed by [amino-group carrier protein]-gamma-(L-lysyl/L-ornithyl)-L-glutamate aminotransferase: C2R22_20795.
5. LysW-gamma-L-lysine => L-Lysine. LysW-gamma-L-lysine + H2O <=> L-Lysine + alpha-Aminoadipate carrier protein LysW (R09779, EC 3.5.1.130). Catalysed by [amino group carrier protein]-lysine/ornithine hydrolase: C2R22_20800.

Serine biosynthesis, glycerate-3P => serine (module M00020, partly present)
1. 3-Phospho-D-glycerate <=> 3-Phosphonooxypyruvate. 3-Phospho-D-glycerate + NAD+ <=> 3-Phosphonooxypyruvate + NADH + H+ (R01513, EC 1.1.1.95). Catalysed by D-3-phosphoglycerate dehydrogenase / 2-oxoglutarate reductase: C2R22_00795, C2R22_00820, C2R22_03470, C2R22_06705, C2R22_20360.
2. 3-Phosphonooxypyruvate <=> O-Phospho-L-serine. Reaction R04173. No gene is listed for this step.
3. O-Phospho-L-serine => L-Serine. O-Phospho-L-serine + H2O <=> L-Serine + Orthophosphate (R00582, EC 3.1.3.3). Catalysed by phosphoserine phosphatase: serB (C2R22_20355).

Further reactions
- L-Glutamate => N-Acetyl-L-glutamate. Acetyl-CoA + L-Glutamate <=> CoA + N-Acetyl-L-glutamate (R00259, EC 2.3.1.1). Catalysed by amino-acid N-acetyltransferase: C2R22_06735.
- N-Acetyl-L-citrulline => L-Citrulline. N-Acetyl-L-citrulline + H2O <=> Acetate + L-Citrulline (R09107, EC 3.5.1.16). Catalysed by acetylornithine deacetylase: C2R22_00860, C2R22_01860, C2R22_18260.
- L-Threonine => 2-Oxobutanoate. L-Threonine <=> 2-Oxobutanoate + Ammonia (R00996, EC 4.3.1.19). Catalysed by threonine dehydratase: C2R22_00585, C2R22_01470.
- L-Methionine => S-Adenosyl-L-methionine. Orthophosphate + Diphosphate + S-Adenosyl-L-methionine <=> ATP + L-Methionine + H2O (R00177, EC 2.5.1.6). Catalysed by S-adenosylmethionine synthetase: C2R22_10215.
- L-Cystathionine => L-Cysteine. L-Cystathionine + H2O <=> L-Cysteine + Ammonia + 2-Oxobutanoate (R01001, EC 4.4.1.1). Catalysed by cystathionine gamma-lyase: C2R22_00045.
- N-Acetylornithine => L-Ornithine. N-Acetylornithine + H2O <=> Acetate + L-Ornithine (R00669, EC 3.5.1.16). Catalysed by acetylornithine deacetylase: C2R22_00860, C2R22_01860, C2R22_18260.
- D-Ribulose 5-phosphate <=> D-Ribose 5-phosphate. D-Ribose 5-phosphate <=> D-Ribulose 5-phosphate (R01056, EC 5.3.1.6). Catalysed by ribose 5-phosphate isomerase A: C2R22_18720.
- O-Phospho-L-homoserine => L-Threonine. O-Phospho-L-homoserine + H2O <=> L-Threonine + Orthophosphate (R01466, EC 4.2.3.1). Catalysed by threonine synthase: C2R22_01420, C2R22_05265.
- D-Fructose 1,6-bisphosphate <=> D-Glyceraldehyde 3-phosphate. D-Fructose 1,6-bisphosphate <=> Glycerone phosphate + D-Glyceraldehyde 3-phosphate (R01068, EC 4.1.2.13). Catalysed by fructose-bisphosphate aldolase, class II: C2R22_00810, C2R22_08435; fructose-bisphosphate aldolase, class I: C2R22_15160; fructose-bisphosphate aldolase / 2-amino-3,7-dideoxy-D-threo-hept-6-ulosonate synthase: C2R22_04735.
- Phenylpyruvate => L-Phenylalanine. L-Phenylalanine + 2-Oxoglutarate <=> Phenylpyruvate + L-Glutamate (R00694, EC 2.6.1.1). Catalysed by aspartate aminotransferase: C2R22_04050, C2R22_04405, C2R22_06190, C2R22_09780, C2R22_15600.
- O-Acetyl-L-serine + Hydrogen sulfide => L-Cysteine. O-Acetyl-L-serine + Hydrogen sulfide <=> L-Cysteine + Acetate (R00897, EC 2.5.1.47). Catalysed by cysteine synthase: C2R22_10245.
- D-Ribose 5-phosphate => 5-Phospho-alpha-D-ribose 1-diphosphate. ATP + D-Ribose 5-phosphate <=> AMP + 5-Phospho-alpha-D-ribose 1-diphosphate (R01049, EC 2.7.6.1). Catalysed by ribose-phosphate pyrophosphokinase: C2R22_19200.
- L-Aspartate 4-semialdehyde => L-2,4-Diaminobutanoate. L-Glutamate + L-Aspartate 4-semialdehyde <=> 2-Oxoglutarate + L-2,4-Diaminobutanoate (R06977, EC 2.6.1.76). Catalysed by diaminobutyrate-2-oxoglutarate transaminase: C2R22_00610, C2R22_00905.
- 3-Methyl-2-oxobutanoic acid => alpha-Isopropylmalate. alpha-Isopropylmalate + CoA <=> Acetyl-CoA + 3-Methyl-2-oxobutanoic acid + H2O (R01213, EC 2.3.3.13). Catalysed by 2-isopropylmalate synthase: C2R22_09190.
- alpha-Isopropylmalate => (2R,3S)-3-Isopropylmalate. (2R,3S)-3-Isopropylmalate <=> alpha-Isopropylmalate (R10170, EC 4.2.1.33). Catalysed by 3-isopropylmalate/(R)-2-methylmalate dehydratase large subunit: C2R22_03310, leuC; 3-isopropylmalate/(R)-2-methylmalate dehydratase small subunit: C2R22_03315, leuD, C2R22_24190.
- (2R,3S)-3-Isopropylmalate => 4-Methyl-2-oxopentanoate. (2R,3S)-3-Isopropylmalate + NAD+ <=> 4-Methyl-2-oxopentanoate + CO2 + NADH + H+ (R10052, EC 1.1.1.85). Catalysed by 3-isopropylmalate dehydrogenase: C2R22_09135.
- L-Aspartate <=> Oxaloacetate. L-Aspartate + 2-Oxoglutarate <=> Oxaloacetate + L-Glutamate (R00355, EC 2.6.1.1). Catalysed by aspartate aminotransferase: C2R22_04050, C2R22_04405, C2R22_06190, C2R22_09780, C2R22_15600.
- L-Aspartate => L-Asparagine. ATP + L-Aspartate + L-Glutamine + H2O <=> AMP + Diphosphate + L-Asparagine + L-Glutamate (R00578, EC 6.3.5.4). Catalysed by asparagine synthase (glutamine-hydrolysing): C2R22_13755, C2R22_18295.
- L-Glutamate => L-Glutamine. ATP + L-Glutamate + Ammonia <=> ADP + Orthophosphate + L-Glutamine (R00253, EC 6.3.1.2). Catalysed by glutamine synthetase: glnA (C2R22_19245).
- L-Threonine <=> Glycine. L-Threonine <=> Glycine + Acetaldehyde (R00751, EC 4.1.2.48). Catalysed by threonine aldolase: C2R22_18740.
- Glycine <=> L-Serine. 5,10-Methylenetetrahydrofolate + Glycine + H2O <=> Tetrahydrofolate + L-Serine (R00945, EC 2.1.2.1). Catalysed by glycine hydroxymethyltransferase: C2R22_12640.
- L-Serine => Pyruvate. L-Serine <=> Pyruvate + Ammonia (R00220, EC 4.3.1.19). Catalysed by threonine dehydratase: C2R22_00585, C2R22_01470.
- D-Fructose 6-phosphate <=> D-Fructose 1,6-bisphosphate. ADP + D-Fructose 6-phosphate <=> AMP + D-Fructose 1,6-bisphosphate (R05805, EC 2.7.1.146). Catalysed by ADP-dependent phosphofructokinase/glucokinase: C2R22_19410.
- O-Phospho-L-serine => L-Cysteine. O-Phospho-L-serine + Hydrogen sulfide <=> L-Cysteine + Orthophosphate (R07274, EC 2.5.1.47). Catalysed by cysteine synthase: C2R22_10245.
- L-Histidinol => L-Histidine. L-Histidinol + 2 NAD+ + H2O <=> L-Histidine + 2 NADH + 2 H+ (R01158, EC 1.1.1.23). Catalysed by histidinol dehydrogenase: hisD.
- L-Leucine <=> 4-Methyl-2-oxopentanoate. L-Leucine + 2-Oxoglutarate <=> 4-Methyl-2-oxopentanoate + L-Glutamate (R01090, EC 2.6.1.42). Catalysed by branched-chain amino acid aminotransferase: C2R22_01350.

Modules complete in this genome
- Valine/isoleucine biosynthesis, pyruvate => valine / 2-oxobutanoate => isoleucine (M00019)
- Tryptophan biosynthesis, chorismate => tryptophan (M00023)
- Citrate cycle, first carbon oxidation, oxaloacetate => 2-oxoglutarate (M00010)
- Glycolysis, core module involving three-carbon compounds (M00002)
- PRPP biosynthesis, ribose-5P => PRPP (M00005)
- Isoleucine biosynthesis, pyruvate => 2-oxobutanoate (M00535)
- Isoleucine biosynthesis, threonine => 2-oxobutanoate => isoleucine (M00570)
- Leucine biosynthesis, 2-oxoisovalerate => 2-oxoisocaproate (M00432)
